Path2Models BMID000000141805: Tryptophan metabolism
Organism: Streptococcus agalactiae serotype V (strain ATCC BAA-611 / 2603 V/R)
5 reactions and 5 genes.
The model assigns no subsystems; reactions are grouped by the KEGG pathway of their KEGG reaction, so a group may be only a fragment of its pathway. Arrows are two-way because the pipeline did not curate directions.

reaction | equation | compartment | EC | gene rule | PMID
MNXR2899_i: (S)-3-Hydroxybutanoyl-CoA:NAD+ oxidoreductase | H(+) + NADH(2-) + acetoacetyl-CoA(4-) <-> (S)-3-hydroxybutanoyl-CoA(4-) + NAD(+) | intracellular | 1.1.1.157, 1.1.1.211, 1.1.1.35 | SAG1673 | -
MNXR1863_i: (S)-3-Hydroxybutanoyl-CoA hydro-lyase | H2O + crotonoyl-CoA(4-) <-> (S)-3-hydroxybutanoyl-CoA(4-) | intracellular | 4.2.1.-, 4.2.1.116, 4.2.1.17, 4.2.1.55 | - | -
MNXR6203_i: Indolelactate:NAD+ oxidoreductase | H(+) + NADH(2-) + 3-(indol-3-yl)pyruvate <-> 3-(indol-3-yl)lactate + NAD(+) | intracellular | 1.1.1.110 | MetaCyc_GHVY_428_MONOMER | -
MNXR55042_i: Indole-3-acetamide amidohydrolase | H2O + indole-3-acetamide <-> NH4(+) + indole-3-acetate | intracellular | 3.5.1.4 | MetaCyc_GHVY_1570_MONOMER or MetaCyc_GHVY_1707_MONOMER | -
MNXR32513_i: L-Tryptophan:2-oxoglutarate aminotransferase | 2-oxoglutarate + L-tryptophan zwitterion <-> 3-(indol-3-yl)pyruvate + L-glutamate | intracellular | 2.6.1.27 | MetaCyc_GHVY_53_MONOMER | -

Genes: SAG1673, MetaCyc_GHVY_1570_MONOMER, MetaCyc_GHVY_1707_MONOMER, MetaCyc_GHVY_53_MONOMER, MetaCyc_GHVY_428_MONOMER